Biosynthesis of amino acids - Methylobacillus flagellatus
KEGG pathway mfa01230
Organism: Methylobacillus flagellatus (Prokaryotes > Bacteria > Betaproteobacteria > Methylobacillus)
Projected from a reference pathway through KEGG orthologs, so not all of it need apply to this organism.
Class: Pathway map

## Valine/isoleucine biosynthesis, pyruvate => valine / 2-oxobutanoate => isoleucine (module M00019, complete in this genome)
(1) Pyruvate => (S)-2-Acetolactate. (S)-2-Acetolactate + CO2 <=> 2 Pyruvate (R00226, EC 2.2.1.6). Catalysed by acetolactate synthase I/II/III large subunit: Mfla_2119; acetolactate synthase I/III small subunit: Mfla_2120.
(2) (S)-2-Acetolactate <=> 3-Hydroxy-3-methyl-2-oxobutanoic acid (R05071, EC 1.1.1.86). Catalysed by ketol-acid reductoisomerase: Mfla_2121.
(3) 3-Hydroxy-3-methyl-2-oxobutanoic acid => (R)-2,3-Dihydroxy-3-methylbutanoate. (R)-2,3-Dihydroxy-3-methylbutanoate + NADP+ <=> 3-Hydroxy-3-methyl-2-oxobutanoic acid + NADPH + H+ (R04440, EC 1.1.1.86). Catalysed by ketol-acid reductoisomerase: Mfla_2121.
- Alternative to steps 2-3: (S)-2-Acetolactate => (R)-2,3-Dihydroxy-3-methylbutanoate. (R)-2,3-Dihydroxy-3-methylbutanoate + NADP+ <=> (S)-2-Acetolactate + NADPH + H+ (R04439, EC 1.1.1.86). Catalysed by ketol-acid reductoisomerase: Mfla_2121.
(4) (R)-2,3-Dihydroxy-3-methylbutanoate => 3-Methyl-2-oxobutanoic acid. (R)-2,3-Dihydroxy-3-methylbutanoate <=> 3-Methyl-2-oxobutanoic acid + H2O (R04441, EC 4.2.1.9). Catalysed by dihydroxy-acid dehydratase: Mfla_0340.
(5) 3-Methyl-2-oxobutanoic acid <=> L-Valine. L-Valine + 2-Oxoglutarate <=> 3-Methyl-2-oxobutanoic acid + L-Glutamate (R01214, EC 2.6.1.42). Catalysed by branched-chain amino acid aminotransferase: Mfla_0626.
(6) New starting compound: 2-Oxobutanoate => (S)-2-Aceto-2-hydroxybutanoate. Pyruvate + 2-Oxobutanoate <=> (S)-2-Aceto-2-hydroxybutanoate + CO2 (R08648, EC 2.2.1.6). Catalysed by acetolactate synthase I/II/III large subunit: Mfla_2119; acetolactate synthase I/III small subunit: Mfla_2120.
(7) (S)-2-Aceto-2-hydroxybutanoate <=> (R)-3-Hydroxy-3-methyl-2-oxopentanoate (R05069, EC 1.1.1.86). Catalysed by ketol-acid reductoisomerase: Mfla_2121.
(8) (R)-3-Hydroxy-3-methyl-2-oxopentanoate => (R)-2,3-Dihydroxy-3-methylpentanoate. (R)-2,3-Dihydroxy-3-methylpentanoate + NADP+ <=> (R)-3-Hydroxy-3-methyl-2-oxopentanoate + NADPH + H+ (R05068, EC 1.1.1.86). Catalysed by ketol-acid reductoisomerase: Mfla_2121.
(9) (R)-2,3-Dihydroxy-3-methylpentanoate => (S)-3-Methyl-2-oxopentanoic acid. (R)-2,3-Dihydroxy-3-methylpentanoate <=> (S)-3-Methyl-2-oxopentanoic acid + H2O (R05070, EC 4.2.1.9). Catalysed by dihydroxy-acid dehydratase: Mfla_0340.
(10) (S)-3-Methyl-2-oxopentanoic acid <=> L-Isoleucine. L-Isoleucine + 2-Oxoglutarate <=> (S)-3-Methyl-2-oxopentanoic acid + L-Glutamate (R02199, EC 2.6.1.42). Catalysed by branched-chain amino acid aminotransferase: Mfla_0626.

## Lysine biosynthesis, succinyl-DAP pathway, aspartate => lysine (module M00016, complete in this genome)
(1) L-Aspartate => 4-Phospho-L-aspartate. ATP + L-Aspartate <=> ADP + 4-Phospho-L-aspartate (R00480, EC 2.7.2.4). Catalysed by aspartate kinase: Mfla_0567.
(2) 4-Phospho-L-aspartate => L-Aspartate 4-semialdehyde. L-Aspartate 4-semialdehyde + Orthophosphate + NADP+ <=> 4-Phospho-L-aspartate + NADPH + H+ (R02291, EC 1.2.1.11). Catalysed by aspartate-semialdehyde dehydrogenase: Mfla_1702.
(3) L-Aspartate 4-semialdehyde => (2S,4S)-4-Hydroxy-2,3,4,5-tetrahydrodipicolinate. L-Aspartate 4-semialdehyde + Pyruvate <=> (2S,4S)-4-Hydroxy-2,3,4,5-tetrahydrodipicolinate + H2O (R10147, EC 4.3.3.7). Catalysed by 4-hydroxy-tetrahydrodipicolinate synthase: Mfla_0843, Mfla_0987.
(4) (2S,4S)-4-Hydroxy-2,3,4,5-tetrahydrodipicolinate => 2,3,4,5-Tetrahydrodipicolinate. 2,3,4,5-Tetrahydrodipicolinate + NAD+ + H2O <=> (2S,4S)-4-Hydroxy-2,3,4,5-tetrahydrodipicolinate + NADH + H+ (R04198, EC 1.17.1.8). Catalysed by 4-hydroxy-tetrahydrodipicolinate reductase: Mfla_0777. Alternatively: 2,3,4,5-Tetrahydrodipicolinate + NADP+ + H2O <=> (2S,4S)-4-Hydroxy-2,3,4,5-tetrahydrodipicolinate + NADPH + H+ (R04199, EC 1.17.1.8). Catalysed by 4-hydroxy-tetrahydrodipicolinate reductase: Mfla_0777.
(5) 2,3,4,5-Tetrahydrodipicolinate => N-Succinyl-2-L-amino-6-oxoheptanedioate. Succinyl-CoA + 2,3,4,5-Tetrahydrodipicolinate + H2O <=> CoA + N-Succinyl-2-L-amino-6-oxoheptanedioate (R04365, EC 2.3.1.117). Catalysed by 2,3,4,5-tetrahydropyridine-2,6-dicarboxylate N-succinyltransferase: Mfla_1866.
(6) N-Succinyl-2-L-amino-6-oxoheptanedioate => N-Succinyl-LL-2,6-diaminoheptanedioate. N-Succinyl-LL-2,6-diaminoheptanedioate + 2-Oxoglutarate <=> N-Succinyl-2-L-amino-6-oxoheptanedioate + L-Glutamate (R04475, EC 2.6.1.17). Catalysed by acetylornithine/N-succinyldiaminopimelate aminotransferase: Mfla_1710; N-succinyldiaminopimelate aminotransferase: Mfla_1386.
(7) N-Succinyl-LL-2,6-diaminoheptanedioate => LL-2,6-Diaminoheptanedioate. N-Succinyl-LL-2,6-diaminoheptanedioate + H2O <=> Succinate + LL-2,6-Diaminoheptanedioate (R02734, EC 3.5.1.18). Catalysed by succinyl-diaminopimelate desuccinylase: Mfla_1869.
(8) LL-2,6-Diaminoheptanedioate <=> meso-2,6-Diaminoheptanedioate (R02735, EC 5.1.1.7). Catalysed by diaminopimelate epimerase: Mfla_0196.
(9) meso-2,6-Diaminoheptanedioate => L-Lysine. meso-2,6-Diaminoheptanedioate <=> L-Lysine + CO2 (R00451, EC 4.1.1.20). Catalysed by diaminopimelate decarboxylase: Mfla_2443.

## Shikimate pathway, phosphoenolpyruvate + erythrose-4P => chorismate (module M00022, complete in this genome)
(1) Phosphoenolpyruvate + D-Erythrose 4-phosphate => 2-Dehydro-3-deoxy-D-arabino-heptonate 7-phosphate. Phosphoenolpyruvate + D-Erythrose 4-phosphate + H2O <=> 2-Dehydro-3-deoxy-D-arabino-heptonate 7-phosphate + Orthophosphate (R01826, EC 2.5.1.54). Catalysed by 3-deoxy-7-phosphoheptulonate synthase: Mfla_0525.
(2) 2-Dehydro-3-deoxy-D-arabino-heptonate 7-phosphate => 3-Dehydroquinate. 2-Dehydro-3-deoxy-D-arabino-heptonate 7-phosphate <=> 3-Dehydroquinate + Orthophosphate (R03083, EC 4.2.3.4). Catalysed by 3-dehydroquinate synthase: Mfla_2455.
(3) 3-Dehydroquinate => 3-Dehydroshikimate. 3-Dehydroquinate <=> 3-Dehydroshikimate + H2O (R03084, EC 4.2.1.10). Catalysed by 3-dehydroquinate dehydratase II: Mfla_0026.
(4) 3-Dehydroshikimate => Shikimate. Shikimate + NADP+ <=> 3-Dehydroshikimate + NADPH + H+ (R02413, EC 1.1.1.25). Catalysed by shikimate dehydrogenase: Mfla_2445.
(5) Shikimate => Shikimate 3-phosphate. ATP + Shikimate <=> ADP + Shikimate 3-phosphate (R02412, EC 2.7.1.71). Catalysed by shikimate kinase: Mfla_2456.
(6) Shikimate 3-phosphate => 5-O-(1-Carboxyvinyl)-3-phosphoshikimate. Phosphoenolpyruvate + Shikimate 3-phosphate <=> Orthophosphate + 5-O-(1-Carboxyvinyl)-3-phosphoshikimate (R03460, EC 2.5.1.19). Catalysed by 3-phosphoshikimate 1-carboxyvinyltransferase: Mfla_0929, Mfla_1073.
(7) 5-O-(1-Carboxyvinyl)-3-phosphoshikimate => Chorismate. 5-O-(1-Carboxyvinyl)-3-phosphoshikimate <=> Chorismate + Orthophosphate (R01714, EC 4.2.3.5). Catalysed by chorismate synthase: Mfla_2137.

## Histidine biosynthesis, PRPP => histidine (module M00026, complete in this genome)
(1) 5-Phospho-alpha-D-ribose 1-diphosphate => 1-(5-Phospho-D-ribosyl)-ATP. 1-(5-Phospho-D-ribosyl)-ATP + Diphosphate <=> ATP + 5-Phospho-alpha-D-ribose 1-diphosphate (R01071, EC 2.4.2.17). Catalysed by ATP phosphoribosyltransferase: Mfla_0247; ATP phosphoribosyltransferase regulatory subunit: Mfla_1584.
(2) 1-(5-Phospho-D-ribosyl)-ATP => Phosphoribosyl-AMP. 1-(5-Phospho-D-ribosyl)-ATP + H2O <=> Phosphoribosyl-AMP + Diphosphate (R04035, EC 3.6.1.31). Catalysed by phosphoribosyl-ATP pyrophosphohydrolase: Mfla_0256.
(3) Phosphoribosyl-AMP => 5-(5-Phospho-D-ribosylaminoformimino)-1-(5-phosphoribosyl)-imidazole-4-carboxamide. Phosphoribosyl-AMP + H2O <=> 5-(5-Phospho-D-ribosylaminoformimino)-1-(5-phosphoribosyl)-imidazole-4-carboxamide (R04037, EC 3.5.4.19). Catalysed by phosphoribosyl-AMP cyclohydrolase: Mfla_0255.
(4) 5-(5-Phospho-D-ribosylaminoformimino)-1-(5-phosphoribosyl)-imidazole-4-carboxamide <=> N-(5'-Phospho-D-1'-ribulosylformimino)-5-amino-1-(5''-phospho-D-ribosyl)-4-imidazolecarboxamide (R04640, EC 5.3.1.16). Catalysed by phosphoribosylformimino-5-aminoimidazole carboxamide ribotide isomerase: Mfla_0253, Mfla_1651.
(5) N-(5'-Phospho-D-1'-ribulosylformimino)-5-amino-1-(5''-phospho-D-ribosyl)-4-imidazolecarboxamide => D-erythro-1-(Imidazol-4-yl)glycerol 3-phosphate. N-(5'-Phospho-D-1'-ribulosylformimino)-5-amino-1-(5''-phospho-D-ribosyl)-4-imidazolecarboxamide + L-Glutamine <=> D-erythro-1-(Imidazol-4-yl)glycerol 3-phosphate + 1-(5'-Phosphoribosyl)-5-amino-4-imidazolecarboxamide + L-Glutamate (R04558, EC 4.3.2.10). Catalysed by imidazole glycerol-phosphate synthase subunit HisF: Mfla_0254; imidazole glycerol-phosphate synthase subunit HisH: Mfla_0252.
(6) D-erythro-1-(Imidazol-4-yl)glycerol 3-phosphate => 3-(Imidazol-4-yl)-2-oxopropyl phosphate. D-erythro-1-(Imidazol-4-yl)glycerol 3-phosphate <=> 3-(Imidazol-4-yl)-2-oxopropyl phosphate + H2O (R03457, EC 4.2.1.19). Catalysed by imidazoleglycerol-phosphate dehydratase: Mfla_0251.
(7) 3-(Imidazol-4-yl)-2-oxopropyl phosphate => L-Histidinol phosphate. L-Histidinol phosphate + 2-Oxoglutarate <=> 3-(Imidazol-4-yl)-2-oxopropyl phosphate + L-Glutamate (R03243, EC 2.6.1.9). Catalysed by histidinol-phosphate aminotransferase: Mfla_0249, Mfla_1684.
(8) L-Histidinol phosphate => L-Histidinol. Reaction R03013. No gene is listed for this step.
(9) L-Histidinol => L-Histidinal. L-Histidinol + NAD+ <=> L-Histidinal + NADH + H+ (R03012, EC 1.1.1.23). Catalysed by histidinol dehydrogenase: Mfla_0248.
(10) L-Histidinal => L-Histidine. L-Histidinal + H2O + NAD+ <=> L-Histidine + NADH + H+ (R01163, EC 1.1.1.23). Catalysed by histidinol dehydrogenase: Mfla_0248.

## Tryptophan biosynthesis, chorismate => tryptophan (module M00023, complete in this genome)
(1) Chorismate => Anthranilate. Chorismate + Ammonia <=> Anthranilate + Pyruvate + H2O (R00985, EC 4.1.3.27). Catalysed by anthranilate synthase component I: Mfla_2471; anthranilate synthase component II: Mfla_2468. Alternatively: Chorismate + L-Glutamine <=> Anthranilate + Pyruvate + L-Glutamate (R00986, EC 4.1.3.27). Catalysed by anthranilate synthase component I: Mfla_2471; anthranilate synthase component II: Mfla_2468.
(2) Anthranilate => N-(5-Phospho-D-ribosyl)anthranilate. N-(5-Phospho-D-ribosyl)anthranilate + Diphosphate <=> Anthranilate + 5-Phospho-alpha-D-ribose 1-diphosphate (R01073, EC 2.4.2.18). Catalysed by anthranilate phosphoribosyltransferase: Mfla_2467.
(3) N-(5-Phospho-D-ribosyl)anthranilate <=> 1-(2-Carboxyphenylamino)-1-deoxy-D-ribulose 5-phosphate (R03509, EC 5.3.1.24). Catalysed by phosphoribosylanthranilate isomerase: Mfla_1699.
(4) 1-(2-Carboxyphenylamino)-1-deoxy-D-ribulose 5-phosphate => Indoleglycerol phosphate. 1-(2-Carboxyphenylamino)-1-deoxy-D-ribulose 5-phosphate <=> Indoleglycerol phosphate + CO2 + H2O (R03508, EC 4.1.1.48). Catalysed by indole-3-glycerol phosphate synthase: Mfla_2465.
(5) Indoleglycerol phosphate => L-Tryptophan. L-Serine + Indoleglycerol phosphate <=> L-Tryptophan + D-Glyceraldehyde 3-phosphate + H2O (R02722, EC 4.2.1.20). Catalysed by tryptophan synthase alpha chain: Mfla_1697; tryptophan synthase beta chain: Mfla_1698.

## Glycolysis, core module involving three-carbon compounds (module M00002, complete in this genome)
(1) Glycerone phosphate <=> D-Glyceraldehyde 3-phosphate. D-Glyceraldehyde 3-phosphate <=> Glycerone phosphate (R01015, EC 5.3.1.1). Catalysed by triosephosphate isomerase (TIM): Mfla_2064.
(2) D-Glyceraldehyde 3-phosphate <=> 3-Phospho-D-glyceroyl phosphate. D-Glyceraldehyde 3-phosphate + Orthophosphate + NAD+ <=> 3-Phospho-D-glyceroyl phosphate + NADH + H+ (R01061, EC 1.2.1.12). Catalysed by glyceraldehyde 3-phosphate dehydrogenase (phosphorylating): Mfla_2248.
(3) 3-Phospho-D-glyceroyl phosphate <=> 3-Phospho-D-glycerate. ATP + 3-Phospho-D-glycerate <=> ADP + 3-Phospho-D-glyceroyl phosphate (R01512, EC 2.7.2.3). Catalysed by phosphoglycerate kinase: Mfla_2247.
(4) 3-Phospho-D-glycerate <=> 2-Phospho-D-glycerate. 2-Phospho-D-glycerate <=> 3-Phospho-D-glycerate (R01518, EC 5.4.2.12). Catalysed by 2,3-bisphosphoglycerate-independent phosphoglycerate mutase: Mfla_2188.
(5) 2-Phospho-D-glycerate <=> Phosphoenolpyruvate. 2-Phospho-D-glycerate <=> Phosphoenolpyruvate + H2O (R00658, EC 4.2.1.11). Catalysed by enolase 1/2/3: Mfla_1909.
(6) Phosphoenolpyruvate => Pyruvate. ATP + Pyruvate <=> ADP + Phosphoenolpyruvate (R00200, EC 2.7.1.40). Catalysed by pyruvate kinase: Mfla_2244.

## Threonine biosynthesis, aspartate => homoserine => threonine (module M00018, complete in this genome)
(1) L-Aspartate => 4-Phospho-L-aspartate. Reaction R00480 (Mfla_0567), as in step 1 of module M00016.
(2) 4-Phospho-L-aspartate => L-Aspartate 4-semialdehyde. Reaction R02291 (Mfla_1702), as in step 2 of module M00016.
(3) L-Aspartate 4-semialdehyde => L-Homoserine. L-Homoserine + NAD+ <=> L-Aspartate 4-semialdehyde + NADH + H+ (R01773, EC 1.1.1.3). Catalysed by homoserine dehydrogenase: Mfla_0904, Mfla_1048. Alternatively: L-Homoserine + NADP+ <=> L-Aspartate 4-semialdehyde + NADPH + H+ (R01775, EC 1.1.1.3). Catalysed by homoserine dehydrogenase: Mfla_0904, Mfla_1048.
(4) L-Homoserine => O-Phospho-L-homoserine. ATP + L-Homoserine <=> ADP + O-Phospho-L-homoserine (R01771, EC 2.7.1.39). Catalysed by homoserine kinase type II: Mfla_0361.
(5) O-Phospho-L-homoserine => L-Threonine. O-Phospho-L-homoserine + H2O <=> L-Threonine + Orthophosphate (R01466, EC 4.2.3.1). Catalysed by threonine synthase: Mfla_0905, Mfla_1049.

## Ornithine biosynthesis, glutamate => ornithine (module M00028, complete in this genome)
(1) L-Glutamate => N-Acetyl-L-glutamate. Acetyl-CoA + L-Glutamate <=> CoA + N-Acetyl-L-glutamate (R00259, EC 2.3.1.1). Catalysed by glutamate N-acetyltransferase / amino-acid N-acetyltransferase: Mfla_2232; amino-acid N-acetyltransferase: Mfla_2252.
(2) N-Acetyl-L-glutamate => N-Acetyl-L-glutamate 5-phosphate. ATP + N-Acetyl-L-glutamate <=> ADP + N-Acetyl-L-glutamate 5-phosphate (R02649, EC 2.7.2.8). Catalysed by acetylglutamate kinase: Mfla_2255.
(3) N-Acetyl-L-glutamate 5-phosphate => N-Acetyl-L-glutamate 5-semialdehyde. N-Acetyl-L-glutamate 5-semialdehyde + Orthophosphate + NADP+ <=> N-Acetyl-L-glutamate 5-phosphate + NADPH + H+ (R03443, EC 1.2.1.38). Catalysed by N-acetyl-gamma-glutamyl-phosphate reductase: Mfla_0057.
(4) N-Acetyl-L-glutamate 5-semialdehyde => N-Acetylornithine. N-Acetylornithine + 2-Oxoglutarate <=> N-Acetyl-L-glutamate 5-semialdehyde + L-Glutamate (R02283, EC 2.6.1.11). Catalysed by acetylornithine/N-succinyldiaminopimelate aminotransferase: Mfla_1710.
(5) N-Acetylornithine => L-Ornithine. N-Acetylornithine + L-Glutamate <=> L-Ornithine + N-Acetyl-L-glutamate (R02282, EC 2.3.1.35). Catalysed by glutamate N-acetyltransferase / amino-acid N-acetyltransferase: Mfla_2232.

## Pentose phosphate pathway, non-oxidative phase, fructose-6P => ribose-5P (module M00007, complete in this genome)
(1) D-Fructose 6-phosphate + D-Glyceraldehyde 3-phosphate <=> D-Erythrose 4-phosphate + D-Xylulose 5-phosphate (R01067, EC 2.2.1.1). Catalysed by transketolase: Mfla_2249.
(2) D-Erythrose 4-phosphate + D-Fructose 6-phosphate <=> Sedoheptulose 7-phosphate + D-Glyceraldehyde 3-phosphate. Sedoheptulose 7-phosphate + D-Glyceraldehyde 3-phosphate <=> D-Erythrose 4-phosphate + D-Fructose 6-phosphate (R08575, EC 2.2.1.2). Catalysed by transaldolase: Mfla_1655.
(3) Sedoheptulose 7-phosphate + D-Glyceraldehyde 3-phosphate <=> D-Ribose 5-phosphate + D-Xylulose 5-phosphate (R01641, EC 2.2.1.1). Catalysed by transketolase: Mfla_2249.
(4) D-Xylulose 5-phosphate <=> D-Ribulose 5-phosphate. D-Ribulose 5-phosphate <=> D-Xylulose 5-phosphate (R01529, EC 5.1.3.1). Catalysed by ribulose-phosphate 3-epimerase: Mfla_2472.
(5) D-Ribulose 5-phosphate <=> D-Ribose 5-phosphate. D-Ribose 5-phosphate <=> D-Ribulose 5-phosphate (R01056, EC 5.3.1.6). Catalysed by ribose 5-phosphate isomerase A: Mfla_0129, Mfla_0962, Mfla_1106.

## Serine biosynthesis, glycerate-3P => serine (module M00020, complete in this genome)
(1) 3-Phospho-D-glycerate <=> 3-Phosphonooxypyruvate. 3-Phospho-D-glycerate + NAD+ <=> 3-Phosphonooxypyruvate + NADH + H+ (R01513, EC 1.1.1.95). Catalysed by D-3-phosphoglycerate dehydrogenase / 2-oxoglutarate reductase: Mfla_0724.
(2) 3-Phosphonooxypyruvate <=> O-Phospho-L-serine. O-Phospho-L-serine + 2-Oxoglutarate <=> 3-Phosphonooxypyruvate + L-Glutamate (R04173, EC 2.6.1.52). Catalysed by phosphoserine aminotransferase: Mfla_1687.
(3) O-Phospho-L-serine => L-Serine. O-Phospho-L-serine + H2O <=> L-Serine + Orthophosphate (R00582, EC 3.1.3.3). Catalysed by phosphoserine phosphatase: Mfla_1890.

## Citrate cycle, first carbon oxidation, oxaloacetate => 2-oxoglutarate (module M00010, complete in this genome)
(1) Oxaloacetate + Acetyl-CoA => Citrate. Citrate + CoA <=> Acetyl-CoA + H2O + Oxaloacetate (R00351, EC 2.3.3.1). Catalysed by citrate synthase: Mfla_0061.
(2) Citrate => Isocitrate. Citrate <=> cis-Aconitate + H2O (R01325, EC 4.2.1.3). Catalysed by aconitate hydratase 2 / 2-methylisocitrate dehydratase: Mfla_1817. Then: Isocitrate <=> cis-Aconitate + H2O (R01900, EC 4.2.1.3). Catalysed by aconitate hydratase 2 / 2-methylisocitrate dehydratase: Mfla_1817. Alternatively: Citrate <=> Isocitrate (R01324, EC 4.2.1.3). Catalysed by aconitate hydratase 2 / 2-methylisocitrate dehydratase: Mfla_1817.
(3) Isocitrate => 2-Oxoglutarate. Isocitrate + NADP+ <=> Oxalosuccinate + NADPH + H+ (R01899, EC 1.1.1.42). Catalysed by isocitrate dehydrogenase: Mfla_2139. Then: Oxalosuccinate <=> 2-Oxoglutarate + CO2 (R00268, EC 1.1.1.42). Catalysed by isocitrate dehydrogenase: Mfla_2139. Alternatively: Isocitrate + NADP+ <=> 2-Oxoglutarate + CO2 + NADPH + H+ (R00267, EC 1.1.1.42). Catalysed by isocitrate dehydrogenase: Mfla_2139.

## Proline biosynthesis, glutamate => proline (module M00015, complete in this genome)
(1) L-Glutamate => L-Glutamyl 5-phosphate. ATP + L-Glutamate <=> ADP + L-Glutamyl 5-phosphate (R00239, EC 2.7.2.11). Catalysed by glutamate 5-kinase: Mfla_2216.
(2) L-Glutamyl 5-phosphate => L-Glutamate 5-semialdehyde. L-Glutamate 5-semialdehyde + Orthophosphate + NADP+ <=> L-Glutamyl 5-phosphate + NADPH + H+ (R03313, EC 1.2.1.41). Catalysed by glutamate-5-semialdehyde dehydrogenase: Mfla_2158.
(3) L-Glutamate 5-semialdehyde => (S)-1-Pyrroline-5-carboxylate. L-Glutamate 5-semialdehyde <=> (S)-1-Pyrroline-5-carboxylate + H2O (R03314). Non-enzymatic.
(4) (S)-1-Pyrroline-5-carboxylate => L-Proline. L-Proline + NADP+ <=> (S)-1-Pyrroline-5-carboxylate + NADPH + H+ (R01251, EC 1.5.1.2). Catalysed by pyrroline-5-carboxylate reductase: Mfla_2109.

## Pentose phosphate pathway, archaea, fructose-6P => ribose-5P (module M00580, complete in this genome)
(1) D-Fructose 6-phosphate <=> D-arabino-Hex-3-ulose 6-phosphate. D-arabino-Hex-3-ulose 6-phosphate <=> D-Fructose 6-phosphate (R05339, EC 5.3.1.27). Catalysed by 6-phospho-3-hexuloisomerase: Mfla_1653.
(2) D-arabino-Hex-3-ulose 6-phosphate <=> D-Ribulose 5-phosphate. D-Ribulose 5-phosphate + Formaldehyde <=> D-arabino-Hex-3-ulose 6-phosphate (R05338, EC 4.1.2.43). Catalysed by 3-hexulose-6-phosphate synthase: Mfla_0250, Mfla_1654.
(3) D-Ribulose 5-phosphate <=> D-Ribose 5-phosphate. Reaction R01056 (Mfla_0129, Mfla_0962, Mfla_1106), as in step 5 of module M00007.

## Arginine biosynthesis, ornithine => arginine (module M00844, complete in this genome)
(1) Carbamoyl phosphate + L-Ornithine => L-Citrulline. Carbamoyl phosphate + L-Ornithine <=> Orthophosphate + L-Citrulline (R01398, EC 2.1.3.3). Catalysed by ornithine carbamoyltransferase: Mfla_1709.
(2) L-Citrulline + L-Aspartate => N-(L-Arginino)succinate. ATP + L-Citrulline + L-Aspartate <=> AMP + Diphosphate + N-(L-Arginino)succinate (R01954, EC 6.3.4.5). Catalysed by argininosuccinate synthase: Mfla_1708.
(3) N-(L-Arginino)succinate => L-Arginine + Fumarate. N-(L-Arginino)succinate <=> Fumarate + L-Arginine (R01086, EC 4.3.2.1). Catalysed by argininosuccinate lyase: Mfla_0038.

## Methionine biosynthesis, aspartate => homoserine => methionine (module M00017, partly present)
(1) L-Aspartate => 4-Phospho-L-aspartate. Reaction R00480 (Mfla_0567), as in step 1 of module M00016.
(2) 4-Phospho-L-aspartate => L-Aspartate 4-semialdehyde. Reaction R02291 (Mfla_1702), as in step 2 of module M00016.
(3) L-Aspartate 4-semialdehyde => L-Homoserine. Reaction R01773 (Mfla_0904, Mfla_1048), as in step 3 of module M00018. Alternatively: Reaction R01775 (Mfla_0904, Mfla_1048), as in step 3 of module M00018.
(4) L-Homoserine => O-Succinyl-L-homoserine. Succinyl-CoA + L-Homoserine <=> CoA + O-Succinyl-L-homoserine (R01777, EC 2.3.1.46). Catalysed by homoserine O-acetyltransferase/O-succinyltransferase: Mfla_2480, Mfla_2563.
(5) O-Succinyl-L-homoserine => L-Cystathionine. Reaction R03260. No gene is listed for this step.
(6) From the product of step 3: L-Homoserine => O-Phospho-L-homoserine. Reaction R01771 (Mfla_0361), as in step 4 of module M00018.
(7) O-Phospho-L-homoserine => L-Cystathionine. Reaction R13363. No gene is listed for this step.
(8) L-Cystathionine => L-Homocysteine. Reaction R01286. No gene is listed for this step.
(9) L-Homocysteine => L-Methionine. 5-Methyltetrahydrofolate + L-Homocysteine <=> Tetrahydrofolate + L-Methionine (R00946, EC 2.1.1.13). Catalysed by 5-methyltetrahydrofolate--homocysteine methyltransferase: Mfla_2509. Alternatively: 5-Methyltetrahydropteroyltri-L-glutamate + L-Homocysteine <=> Tetrahydropteroyltri-L-glutamate + L-Methionine (R04405, EC 2.1.1.14). Catalysed by 5-methyltetrahydropteroyltriglutamate--homocysteine methyltransferase: Mfla_2571.

## Tyrosine biosynthesis, chorismate => HPP => tyrosine (module M00025, partly present)
(1) Chorismate <=> Prephenate (R01715, EC 5.4.99.5). Catalysed by chorismate mutase / prephenate dehydratase: Mfla_1686.
(2) Prephenate => 3-(4-Hydroxyphenyl)pyruvate. Prephenate + NAD+ <=> 3-(4-Hydroxyphenyl)pyruvate + CO2 + NADH + H+ (R01728, EC 1.3.1.12). Catalysed by prephenate dehydrogenase: Mfla_0930, Mfla_1074.
(3) 3-(4-Hydroxyphenyl)pyruvate => L-Tyrosine. L-Tyrosine + 2-Oxoglutarate <=> 3-(4-Hydroxyphenyl)pyruvate + L-Glutamate (R00734, EC 2.6.1.1, 2.6.1.9). Catalysed by aspartate aminotransferase: Mfla_1319; histidinol-phosphate aminotransferase: Mfla_0249, Mfla_1684.

## Isoleucine biosynthesis, pyruvate => 2-oxobutanoate (module M00535, partly present)
(1) Pyruvate => (R)-2-Methylmalate. Reaction R07399. No gene is listed for this step.
(2) (R)-2-Methylmalate => 2-Methylmaleate. (R)-2-Methylmalate <=> 2-Methylmaleate + H2O (R03896, EC 4.2.1.35). Catalysed by 3-isopropylmalate/(R)-2-methylmalate dehydratase large subunit: Mfla_1705; 3-isopropylmalate/(R)-2-methylmalate dehydratase small subunit: Mfla_1704.
(3) 2-Methylmaleate => D-erythro-3-Methylmalate. 2-Methylmaleate + H2O <=> D-erythro-3-Methylmalate (R03898, EC 4.2.1.35). Catalysed by 3-isopropylmalate/(R)-2-methylmalate dehydratase large subunit: Mfla_1705; 3-isopropylmalate/(R)-2-methylmalate dehydratase small subunit: Mfla_1704.
(4) D-erythro-3-Methylmalate => 2-Oxobutanoate. 2-Oxobutanoate + CO2 + NADH + H+ <=> D-erythro-3-Methylmalate + NAD+ (R00994, EC 1.1.1.85). Catalysed by 3-isopropylmalate dehydrogenase: Mfla_1703.

## Further reactions
- L-Threonine => 2-Oxobutanoate. L-Threonine <=> 2-Oxobutanoate + Ammonia (R00996, EC 4.3.1.19). Catalysed by threonine dehydratase: Mfla_0128.
- L-Methionine => S-Adenosyl-L-methionine. Orthophosphate + Diphosphate + S-Adenosyl-L-methionine <=> ATP + L-Methionine + H2O (R00177, EC 2.5.1.6). Catalysed by S-adenosylmethionine synthetase: Mfla_0194.
- D-Fructose 1,6-bisphosphate <=> D-Glyceraldehyde 3-phosphate. D-Fructose 1,6-bisphosphate <=> Glycerone phosphate + D-Glyceraldehyde 3-phosphate (R01068, EC 4.1.2.13). Catalysed by fructose-bisphosphate aldolase, class II: Mfla_2243.
- Prephenate => Phenylpyruvate. Prephenate <=> Phenylpyruvate + H2O + CO2 (R01373, EC 4.2.1.51). Catalysed by chorismate mutase / prephenate dehydratase: Mfla_1686.
- Phenylpyruvate => L-Phenylalanine. L-Phenylalanine + 2-Oxoglutarate <=> Phenylpyruvate + L-Glutamate (R00694, EC 2.6.1.1, 2.6.1.9). Catalysed by aspartate aminotransferase: Mfla_1319; histidinol-phosphate aminotransferase: Mfla_0249, Mfla_1684.
- L-Arogenate => L-Phenylalanine. L-Arogenate <=> L-Phenylalanine + H2O + CO2 (R00691, EC 4.2.1.51). Catalysed by chorismate mutase / prephenate dehydratase: Mfla_1686.
- L-Serine => O-Acetyl-L-serine. L-Serine + Acetyl-CoA <=> O-Acetyl-L-serine + CoA (R00586, EC 2.3.1.30). Catalysed by serine O-acetyltransferase: Mfla_0615, Mfla_0811.
- D-Ribose 5-phosphate => 5-Phospho-alpha-D-ribose 1-diphosphate. ATP + D-Ribose 5-phosphate <=> AMP + 5-Phospho-alpha-D-ribose 1-diphosphate (R01049, EC 2.7.6.1). Catalysed by ribose-phosphate pyrophosphokinase: Mfla_0678.
- Pyruvate => Oxaloacetate. ATP + Pyruvate + HCO3- <=> ADP + Orthophosphate + Oxaloacetate (R00344, EC 6.4.1.1). Catalysed by pyruvate carboxylase subunit A: Mfla_1511; pyruvate carboxylase subunit B: Mfla_1512.
- 3-Methyl-2-oxobutanoic acid => alpha-Isopropylmalate. alpha-Isopropylmalate + CoA <=> Acetyl-CoA + 3-Methyl-2-oxobutanoic acid + H2O (R01213, EC 2.3.3.13). Catalysed by 2-isopropylmalate synthase: Mfla_0517, Mfla_0748.
- alpha-Isopropylmalate => (2R,3S)-3-Isopropylmalate. (2R,3S)-3-Isopropylmalate <=> alpha-Isopropylmalate (R10170, EC 4.2.1.33). Catalysed by 3-isopropylmalate/(R)-2-methylmalate dehydratase large subunit: Mfla_1705; 3-isopropylmalate/(R)-2-methylmalate dehydratase small subunit: Mfla_1704.
- (2R,3S)-3-Isopropylmalate => 4-Methyl-2-oxopentanoate. (2R,3S)-3-Isopropylmalate + NAD+ <=> 4-Methyl-2-oxopentanoate + CO2 + NADH + H+ (R10052, EC 1.1.1.85). Catalysed by 3-isopropylmalate dehydrogenase: Mfla_1703.
- L-Aspartate <=> Oxaloacetate. L-Aspartate + 2-Oxoglutarate <=> Oxaloacetate + L-Glutamate (R00355, EC 2.6.1.1). Catalysed by aspartate aminotransferase: Mfla_1319.
- L-Glutamate => L-Glutamine. ATP + L-Glutamate + Ammonia <=> ADP + Orthophosphate + L-Glutamine (R00253, EC 6.3.1.2). Catalysed by glutamine synthetase: Mfla_0456, Mfla_1856, Mfla_2562.
- Glycine <=> L-Serine. 5,10-Methylenetetrahydrofolate + Glycine + H2O <=> Tetrahydrofolate + L-Serine (R00945, EC 2.1.2.1). Catalysed by glycine hydroxymethyltransferase: Mfla_1917.
- L-Serine => Pyruvate. L-Serine <=> Pyruvate + Ammonia (R00220, EC 4.3.1.19). Catalysed by threonine dehydratase: Mfla_0128.
- 2-Oxoglutarate <=> L-Glutamate. L-Alanine + 2-Oxoglutarate <=> Pyruvate + L-Glutamate (R00258, EC 2.6.1.2). Catalysed by alanine-synthesizing transaminase: Mfla_0903, Mfla_1047.
- (S)-1-Pyrroline-5-carboxylate => L-Proline. L-Proline + NAD+ <=> (S)-1-Pyrroline-5-carboxylate + NADH + H+ (R01248, EC 1.5.1.2). Catalysed by pyrroline-5-carboxylate reductase: Mfla_2109.
- O-Acetyl-L-serine => S-Sulfo-L-cysteine. O-Acetyl-L-serine + Thiosulfate <=> S-Sulfo-L-cysteine + Acetate (R03132, EC 2.5.1.144). Catalysed by S-sulfo-L-cysteine synthase (O-acetyl-L-serine-dependent): Mfla_1861.
- L-Histidinol => L-Histidine. L-Histidinol + 2 NAD+ + H2O <=> L-Histidine + 2 NADH + 2 H+ (R01158, EC 1.1.1.23). Catalysed by histidinol dehydrogenase: Mfla_0248.
- L-Leucine <=> 4-Methyl-2-oxopentanoate. L-Leucine + 2-Oxoglutarate <=> 4-Methyl-2-oxopentanoate + L-Glutamate (R01090, EC 2.6.1.42). Catalysed by branched-chain amino acid aminotransferase: Mfla_0626.

## Modules complete in this genome
- Valine/isoleucine biosynthesis, pyruvate => valine / 2-oxobutanoate => isoleucine (M00019)
- Serine biosynthesis, glycerate-3P => serine (M00020)
- Shikimate pathway, phosphoenolpyruvate + erythrose-4P => chorismate (M00022)
- Tryptophan biosynthesis, chorismate => tryptophan (M00023)
- Histidine biosynthesis, PRPP => histidine (M00026)
- Ornithine biosynthesis, glutamate => ornithine (M00028)
- Citrate cycle, first carbon oxidation, oxaloacetate => 2-oxoglutarate (M00010)
- Glycolysis, core module involving three-carbon compounds (M00002)
- PRPP biosynthesis, ribose-5P => PRPP (M00005)
- Pentose phosphate pathway, non-oxidative phase, fructose-6P => ribose-5P (M00007)
- Proline biosynthesis, glutamate => proline (M00015)
- Lysine biosynthesis, succinyl-DAP pathway, aspartate => lysine (M00016)
- Threonine biosynthesis, aspartate => homoserine => threonine (M00018)
- Isoleucine biosynthesis, threonine => 2-oxobutanoate => isoleucine (M00570)
- Pentose phosphate pathway, archaea, fructose-6P => ribose-5P (M00580)
- Leucine biosynthesis, 2-oxoisovalerate => 2-oxoisocaproate (M00432)
- Arginine biosynthesis, ornithine => arginine (M00844)
